Sphingolipid metabolism in Kluyveromyces marxianus
Subsystem of The Consensus Genome-Scale Metabolic Model of Kluyveromyces marxianus (LabFisUFV/KmarxianusEthanol), a genome-scale metabolic model of Kluyveromyces marxianus. It holds 18 reactions and 18 genes.

1. dihydroceramide[m]+2 ferrocytochrome b5[m]+2 H+[m]+oxygen[m]<=>2 ferricytochrome b5[m]+2 H2O[m]+N-acylsphingosine[m], EC 1.14.-.-
   dihydroceramide + 2 ferrocytochrome b5 + 2 H+ + oxygen <-> 2 ferricytochrome b5 + 2 H2O + N-acylsphingosine  (mitochondrion)
   Genes: dsd1 [KLMA_40111]

2. Palmitoyl-CoA:L-serine C-palmitoyltransferase (decarboxylating), EC 2.3.1.50
   L-serine + palmitoyl-CoA -> 3-ketosphinganine + carbon dioxide + coenzyme A  (cytoplasm)
   Genes: LCB1 [KLMA_10498] or LCB2 [KLMA_10599]

3. Sphinganine:NADP+ 3-oxidoreductase, EC 1.1.1.102
   3-ketosphinganine + H+ + NADPH -> NADP(+) + sphinganine  (cytoplasm)
   Genes: TSC10 [KLMA_50073]

4. ATP:sphinganine 1-phosphotransferase, EC 2.7.1.91
   ATP + sphinganine -> ADP + H+ + sphinganine 1-phosphate  (cytoplasm)
   Genes: LCB5 [KLMA_40194]

5. 3-sn-phosphatidate phosphohydrolase, EC 3.1.3.4, 3.1.3.-
   H2O + sphinganine 1-phosphate -> phosphate + sphinganine  (cytoplasm)
   Genes: DPP1 [KLMA_30412] or LCB3 [KLMA_10342] or LPP1 [KLMA_10078] or PAH1 [KLMA_20679]

6. acyl-CoA:sphingosine N-acyltransferase, EC 2.3.1.24
   acyl-CoA + sphinganine -> coenzyme A + dihydroceramide  (cytoplasm)
   Genes: LAG1 [KLMA_30063] or lag1 [KLMA_80123]

7. N-acylsphingosine amidohydrolase, EC 3.5.1.23
   dihydroceramide + H2O -> fatty acid + sphinganine  (cytoplasm)
   Genes: YDC1 [KLMA_10782]

8. Sphinganine, NADPH: oxygen oxidoreductase (4-hydroxylating)
   H+ + NADPH + oxygen + sphinganine -> H2O + NADP(+) + phytosphingosine  (cytoplasm)
   Genes: SUR2 [KLMA_30430]

9. Dihydroceramide, NADPH: oxygen oxidoreductase (4-hydroxylating)
   dihydroceramide + H+ + NADPH + oxygen -> H2O + NADP(+) + phytoceramide  (cytoplasm)
   Genes: SUR2 [KLMA_30430]

10. Phytoceramide amidohydrolase, EC 3.5.1.23
   H2O + phytoceramide -> fatty acid + phytosphingosine  (cytoplasm)
   Genes: YDC1 [KLMA_10782]

11. beta-D-Galactosyl-1,4-beta-D-glucosylceramide galactohydrolase, EC 3.2.1.23
   beta-D-galactosyl-(1->4)-beta-D-glucosyl-(1<->1)-ceramide + H2O -> beta-D-glucosyl-(1<->1)-ceramide + D-galactose  (cytoplasm)
   Genes: LAC4 [KLMA_30009]

12. Sulfatide sulfohydrolase;, EC 3.1.6.1, 3.1.6.8
   H2O + sulfatide -> galactosylceramide + H+ + sulphate  (cytoplasm)
   Genes: KLMA_60006 or KLMA_80180

13. 3-sn-phosphatidate phosphohydrolase, EC 3.1.3.4, 3.1.3.-
   ceramide 1-phosphate + H2O -> N-acylsphingosine + phosphate  (cytoplasm)
   Genes: DPP1 [KLMA_30412] or LPP1 [KLMA_10078] or PAH1 [KLMA_20679]

14. N-Acylsphingosine amidohydrolase, EC 3.5.1.23
   H2O + N-acylsphingosine -> fatty acid + sphingosine  (cytoplasm)
   Genes: YDC1 [KLMA_10782]

15. ATP:sphingosine 1-phosphotransferase;, EC 2.7.1.91
   ATP + sphingosine -> ADP + H+ + sphingosine 1-phosphate  (cytoplasm)
   Genes: LCB5 [KLMA_40194]

16. sphingosine-1-phosphate palmitaldehyde-lyase (phosphoethanolamine-forming), EC 4.1.2.27, 4.1.2.-
   H+ + sphingosine 1-phosphate -> hexadecenal + O-phosphoethanolamine  (cytoplasm)
   Genes: DPL1 [KLMA_30426]

17. 3-sn-phosphatidate phosphohydrolase, EC 3.1.3.4, 3.1.3.-
   H2O + sphingosine 1-phosphate -> phosphate + sphingosine  (cytoplasm)
   Genes: DPP1 [KLMA_30412] or LPP1 [KLMA_10078] or PAH1 [KLMA_20679]

18. UDP-glucose:N-acylsphingosine D-glucosyltransferase, EC 2.4.1.80
   N-acylsphingosine + UDP-D-glucose -> beta-D-glucosyl-(1<->1)-ceramide + H+ + UDP  (cytoplasm)
   Genes: ugcgb [KLMA_20600]

Genes: dsd1, LCB1, LCB2, YDC1, ugcgb, LCB5, TSC10, LAC4, KLMA_60006, KLMA_80180, DPL1, LAG1, lag1, DPP1, LCB3, LPP1, PAH1, SUR2